One subsystem of 1206734.4 (emmamglass/ProbioticsAndWomensHealth), a genome-scale metabolic model of Nocardia paucivorans NBRC 100373: 4 reactions and 7 genes.
The model file names no subsystems; reactions are grouped by the subsystem or pathway that their identifiers have in BiGG, VMH, KEGG or MetaCyc, so a group may be only a fragment of its pathway.
The model names genes by KEGG entries, such as psuu:Psuf_059700. These are probably homologs, not this organism's own genes.

reaction | equation | compartment | EC | gene rule | PMID
N-(5-Amino-5-Carboxypentanoyl)-L-Cysteinyl-D-Valine Synthase | L-Valine + H2O + 3 ATP + L-Cysteine + L-2-Aminoadipate -> ACV + 3 PPi + 3 AMP + 6 H+ | cytosol | 6.3.2.26 | psuu:Psuf_059700 or amyy:YIM_39185 or sct:SCAT_5684 or aab:A4R43_03220 | -
rxn03327 | O2 + ACV -> 2 H2O + Isopenicillin N | cytosol | 1.21.3.1 | sclf:BB341_07795 | -
rxn02896 | Isopenicillin N <-> Penicillin N | cytosol | 5.1.1.17 | salj:SMD11_6247 | -
Cephalosporin-C acetylhdrolase | Cephalosporin C + H2O <-> Deacetylcephalosporin C + Acetate + H+ | cytosol | 3.1.1.41 | cai:Caci_3816 | -

Genes: psuu:Psuf_059700, amyy:YIM_39185, sct:SCAT_5684, aab:A4R43_03220, cai:Caci_3816, salj:SMD11_6247, sclf:BB341_07795

Subsystem: Penicillin and cephalosporin biosynthesis